Glycerolipid metabolism in Rhodobacter capsulatus SB 1003
Subsystem of KBase model GCF_000021865.1, a genome-scale metabolic model of Rhodobacter capsulatus SB 1003. It holds 4 reactions and 9 genes.
The model file names no subsystems; reactions are grouped by the subsystem or pathway that their identifiers have in BiGG, VMH, KEGG or MetaCyc, so a group may be only a fragment of its pathway.

1. ATP:glycerol 3-phosphotransferase, EC 2.7.1.30
   ATP + Glycerol ⇌ ADP + H+ + Glycerol-3-phosphate  (cytosol)
   Genes: glpK

2. Glycerol:NAD+ oxidoreductase, EC 1.1.1.-, 1.1.1.1, 1.1.1.21
   NAD + Glycerol ⇌ NADH + H+ + D-Glyceraldehyde  (cytosol)
   Genes: RCAP_RS06815

3. D-Glyceraldehyde:NAD+ oxidoreductase, EC 1.2.1.3
   H2O + NAD + D-Glyceraldehyde → NADH + 2 H+ + Glycerate  (cytosol)
   Genes: RCAP_RS02745 and RCAP_RS01450 and RCAP_RS12110 and adh and RCAP_RS10010 and RCAP_RS06810

4. ATP:glycerone phosphotransferase, EC 2.7.1.29
   ATP + Glycerone ⇌ ADP + H+ + Glycerone-phosphate  (cytosol)
   Genes: RCAP_RS13190